One subsystem of KBase model GCF_001314325.1, a genome-scale metabolic model of Sphingopyxis macrogoltabida: 7 reactions and 62 genes.
The model file names no subsystems; reactions are grouped by the subsystem or pathway that their identifiers have in BiGG, VMH, KEGG or MetaCyc, so a group may be only a fragment of its pathway.

1. (S)-3-Hydroxybutanoyl-CoA:NAD+ oxidoreductase, EC 1.1.1.211, 1.1.1.35
   NAD + (S)-3-Hydroxybutyryl-CoA <=> NADH + H+ + Acetoacetyl-CoA  (cytosol)
   Genes: LH19_RS22655 and LH19_RS08170 and LH19_RS26255 and LH19_RS15320 and LH19_RS25235 and LH19_RS22500

2. Acetyl-CoA:acetyl-CoA C-acetyltransferase, EC 2.3.1.9
   2 Acetyl-CoA <=> CoA + Acetoacetyl-CoA  (cytosol)
   Genes: (LH19_RS12940 and LH19_RS07945 and LH19_RS02985 and LH19_RS01140 and LH19_RS00475 and LH19_RS02135 and LH19_RS06650 and LH19_RS02530) or (LH19_RS12940 and LH19_RS25975 and LH19_RS02250 and LH19_RS08250 and LH19_RS02395 and LH19_RS01140 and LH19_RS00475 and LH19_RS04010 and LH19_RS08205 and LH19_RS06650 and LH19_RS07945)

3. acyl-CoA dehydrogenase (octanoyl-CoA)
   NADH + H+ + (2E)-Octenoyl-CoA => NAD + Octanoyl-CoA  (cytosol)
   Genes: LH19_RS00470 and LH19_RS26025 and LH19_RS07970 and LH19_RS25440 and LH19_RS07930 and LH19_RS02525 and LH19_RS11810 and LH19_RS18905 and LH19_RS24305 and LH19_RS08010

4. acyl-CoA dehydrogenase (tetradecanoyl-CoA)
   NADH + H+ + (2E)-Tetradecenoyl-CoA => NAD + Myristoyl-CoA  (cytosol)
   Genes: LH19_RS00470 and LH19_RS26025 and LH19_RS07970 and LH19_RS25440 and LH19_RS07930 and LH19_RS02525 and LH19_RS11810 and LH19_RS18905 and LH19_RS24305 and LH19_RS08010

5. (S)-3-Hydroxybutanoyl-CoA 3-epimerase, EC 5.1.2.3
   (S)-3-Hydroxybutyryl-CoA <=> (R)-3-Hydroxybutanoyl-CoA  (cytosol)
   Genes: LH19_RS22655 and LH19_RS25235 and LH19_RS26255

6. (S)-3-Hydroxybutanoyl-CoA hydro-lyase, EC 4.2.1.-, 4.2.1.17, 4.2.1.55
   (S)-3-Hydroxybutyryl-CoA <=> H2O + Crotonyl-CoA  (cytosol)
   Genes: LH19_RS25660 and LH19_RS22655 and LH19_RS26365 and LH19_RS25510 and LH19_RS26010 and LH19_RS03015 and LH19_RS25275 and LH19_RS10010 and LH19_RS19125 and LH19_RS07920 and LH19_RS25210 and LH19_RS15325 and LH19_RS25480 and LH19_RS02970 and LH19_RS26355 and LH19_RS12045 and LH19_RS26155 and LH19_RS26020 and LH19_RS25545 and LH19_RS26015 and LH19_RS07995 and LH19_RS02255 and LH19_RS02965 and LH19_RS18915 and LH19_RS25935 and LH19_RS12055 and LH19_RS25980 and LH19_RS07990 and LH19_RS25400 and LH19_RS06395 and LH19_RS25235 and LH19_RS18075 and LH19_RS08130

7. Butanoyl-CoA:oxygen 2-oxidoreductase, EC 1.3.3.6, 1.3.8.1, 1.3.99.-
   Crotonyl-CoA + FADH2 => FAD + H+ + Butyryl-CoA  (cytosol)
   Genes: LH19_RS11810 and LH19_RS08470

Subsystem: Fatty Acid Degradation